One subsystem of Azotobacter vinelandii CA (jmcamza/biotech-strains-gems), a genome-scale metabolic model of Azotobacter vinelandii CA: 4 reactions and 9 genes.
The model file names no subsystems; reactions are grouped by the subsystem or pathway that their identifiers have in BiGG, VMH, KEGG or MetaCyc, so a group may be only a fragment of its pathway.

1. Glycerol-3-phosphate dehydrogenase (FAD), EC 1.1.99.5
   FAD + Glycerol 3-phosphate -> Dihydroxyacetone phosphate + FADH2  (cytosol)
   Genes: ACZ5DL_RS02645 [WP_012702947_1] or glpD [WP_012703052_1]

2. Inositol 2-dehydrogenase, EC 1.1.1.18
   Myo-Inositol + NAD+ -> H+ + NADH + 2-Inosose  (cytosol)
   Genes: ACZ5DL_RS09525 [WP_012701573_1] or iolG [WP_012703454_1] or iolG [WP_050764345_1]

3. 3-oxoacid CoA-transferase (Succinyl-CoA: acetoacetate), EC 2.8.3.5
   Acetoacetate + Succinyl-CoA -> Acetoacetyl-CoA + Succinate  (cytosol)
   Genes: ACZ5DL_RS24015 [WP_012703590_1] or ACZ5DL_RS24010 [WP_012703591_1] or (ACZ5DL_RS15400 [WP_012700380_1] and ACZ5DL_RS15405 [WP_041807098_1]) or (ACZ5DL_RS24015 [WP_012703590_1] and ACZ5DL_RS24010 [WP_012703591_1])

4. Pyruvate,phosphate dikinase., EC 2.7.9.1
   ATP + Phosphate + Pyruvate -> AMP + H+ + Phosphoenolpyruvate + Diphosphate  (cytosol)
   Genes: ACZ5DL_RS15270 [WP_012700408_1]

Genes: ACZ5DL_RS02645, glpD, ACZ5DL_RS09525, iolG, ACZ5DL_RS24015, ACZ5DL_RS24010, ACZ5DL_RS15400, ACZ5DL_RS15405, ACZ5DL_RS15270

Subsystem: Central Metabolism